Pathway: Fatty acid biosynthesis - Escherichia coli SMS-3-5 (environmental)
KEGG pathway ecm00061
Organism: Escherichia coli SMS-3-5 (environmental) (Prokaryotes > Bacteria > Enterobacteria > Escherichia)
Genes are placed on KEGG's reference pathway by orthology. The organism may not use every step.
Class: Metabolism > Lipid metabolism

Fatty acid biosynthesis, elongation (module M00083, complete in this genome)
(1) Acetyl-[acyl-carrier protein] + Malonyl-[acyl-carrier protein] => Acetoacetyl-[acp]. Acetyl-[acyl-carrier protein] + Malonyl-[acyl-carrier protein] <=> Acetoacetyl-[acp] + CO2 + Acyl-carrier protein (R04355, EC 2.3.1.179, 2.3.1.41). Catalysed by 3-oxoacyl-[acyl-carrier-protein] synthase I: fabB (EcSMS35_2480); 3-oxoacyl-[acyl-carrier-protein] synthase II: fabF (EcSMS35_2032).
(2) Acetoacetyl-[acp] <=> (3R)-3-Hydroxybutanoyl-[acyl-carrier protein]. (3R)-3-Hydroxybutanoyl-[acyl-carrier protein] + NADP+ <=> Acetoacetyl-[acp] + NADPH + H+ (R04533, EC 1.1.1.100). Catalysed by 3-oxoacyl-[acyl-carrier protein] reductase: fabG (EcSMS35_2034).
(3) (3R)-3-Hydroxybutanoyl-[acyl-carrier protein] <=> But-2-enoyl-[acyl-carrier protein]. (3R)-3-Hydroxybutanoyl-[acyl-carrier protein] <=> But-2-enoyl-[acyl-carrier protein] + H2O (R04428, EC 4.2.1.59). Catalysed by 3-hydroxyacyl-[acyl-carrier protein] dehydratase / trans-2-decenoyl-[acyl-carrier protein] isomerase: fabA (EcSMS35_2166); 3-hydroxyacyl-[acyl-carrier-protein] dehydratase: fabZ (EcSMS35_0191).
(4) But-2-enoyl-[acyl-carrier protein] <=> Butyryl-[acp]. Butyryl-[acp] + NAD+ <=> But-2-enoyl-[acyl-carrier protein] + NADH + H+ (R04429, EC 1.3.1.9). Catalysed by enoyl-[acyl-carrier protein] reductase I: fabI (EcSMS35_1839). Alternatively: Butyryl-[acp] + NADP+ <=> But-2-enoyl-[acyl-carrier protein] + NADPH + H+ (R04430, EC 1.3.1.10). Catalysed by enoyl-[acyl-carrier protein] reductase I: fabI.
(5) Butyryl-[acp] + Malonyl-[acyl-carrier protein] => 3-Oxohexanoyl-[acp]. Butyryl-[acp] + Malonyl-[acyl-carrier protein] <=> 3-Oxohexanoyl-[acp] + CO2 + Acyl-carrier protein (R04952, EC 2.3.1.179, 2.3.1.41). Catalysed by 3-oxoacyl-[acyl-carrier-protein] synthase I: fabB; 3-oxoacyl-[acyl-carrier-protein] synthase II: fabF.
(6) 3-Oxohexanoyl-[acp] <=> (3R)-3-Hydroxyhexanoyl-[acyl-carrier protein]. (3R)-3-Hydroxyhexanoyl-[acyl-carrier protein] + NADP+ <=> 3-Oxohexanoyl-[acp] + NADPH + H+ (R04953, EC 1.1.1.100). Catalysed by 3-oxoacyl-[acyl-carrier protein] reductase: fabG.
(7) (3R)-3-Hydroxyhexanoyl-[acyl-carrier protein] <=> trans-Hex-2-enoyl-[acp]. (3R)-3-Hydroxyhexanoyl-[acyl-carrier protein] <=> trans-Hex-2-enoyl-[acp] + H2O (R04954, EC 4.2.1.59). Catalysed by 3-hydroxyacyl-[acyl-carrier protein] dehydratase / trans-2-decenoyl-[acyl-carrier protein] isomerase: fabA; 3-hydroxyacyl-[acyl-carrier-protein] dehydratase: fabZ.
(8) trans-Hex-2-enoyl-[acp] <=> Hexanoyl-[acp]. Hexanoyl-[acp] + NAD+ <=> trans-Hex-2-enoyl-[acp] + NADH + H+ (R04955, EC 1.3.1.9). Catalysed by enoyl-[acyl-carrier protein] reductase I: fabI. Alternatively: Hexanoyl-[acp] + NADP+ <=> trans-Hex-2-enoyl-[acp] + NADPH + H+ (R04956, EC 1.3.1.10). Catalysed by enoyl-[acyl-carrier protein] reductase I: fabI.
(9) Hexanoyl-[acp] + Malonyl-[acyl-carrier protein] => 3-Oxooctanoyl-[acp]. Hexanoyl-[acp] + Malonyl-[acyl-carrier protein] <=> 3-Oxooctanoyl-[acp] + CO2 + Acyl-carrier protein (R04957, EC 2.3.1.179, 2.3.1.41). Catalysed by 3-oxoacyl-[acyl-carrier-protein] synthase I: fabB; 3-oxoacyl-[acyl-carrier-protein] synthase II: fabF.
(10) 3-Oxooctanoyl-[acp] <=> (3R)-3-Hydroxyoctanoyl-[acyl-carrier protein]. (3R)-3-Hydroxyoctanoyl-[acyl-carrier protein] + NADP+ <=> 3-Oxooctanoyl-[acp] + NADPH + H+ (R04536, EC 1.1.1.100). Catalysed by 3-oxoacyl-[acyl-carrier protein] reductase: fabG.
(11) (3R)-3-Hydroxyoctanoyl-[acyl-carrier protein] <=> trans-Oct-2-enoyl-[acp]. (3R)-3-Hydroxyoctanoyl-[acyl-carrier protein] <=> trans-Oct-2-enoyl-[acp] + H2O (R04537, EC 4.2.1.59). Catalysed by 3-hydroxyacyl-[acyl-carrier protein] dehydratase / trans-2-decenoyl-[acyl-carrier protein] isomerase: fabA; 3-hydroxyacyl-[acyl-carrier-protein] dehydratase: fabZ.
(12) trans-Oct-2-enoyl-[acp] <=> Octanoyl-[acp]. Octanoyl-[acp] + NAD+ <=> trans-Oct-2-enoyl-[acp] + NADH + H+ (R04958, EC 1.3.1.9). Catalysed by enoyl-[acyl-carrier protein] reductase I: fabI. Alternatively: Octanoyl-[acp] + NADP+ <=> trans-Oct-2-enoyl-[acp] + NADPH + H+ (R04959, EC 1.3.1.10). Catalysed by enoyl-[acyl-carrier protein] reductase I: fabI.
(13) Octanoyl-[acp] + Malonyl-[acyl-carrier protein] => 3-Oxodecanoyl-[acp]. Octanoyl-[acp] + Malonyl-[acyl-carrier protein] <=> 3-Oxodecanoyl-[acp] + CO2 + Acyl-carrier protein (R04960, EC 2.3.1.179, 2.3.1.41). Catalysed by 3-oxoacyl-[acyl-carrier-protein] synthase I: fabB; 3-oxoacyl-[acyl-carrier-protein] synthase II: fabF.
(14) 3-Oxodecanoyl-[acp] <=> (3R)-3-Hydroxydecanoyl-[acyl-carrier protein]. (3R)-3-Hydroxydecanoyl-[acyl-carrier protein] + NADP+ <=> 3-Oxodecanoyl-[acp] + NADPH (R04534, EC 1.1.1.100). Catalysed by 3-oxoacyl-[acyl-carrier protein] reductase: fabG.
(15) (3R)-3-Hydroxydecanoyl-[acyl-carrier protein] <=> trans-Dec-2-enoyl-[acp]. (3R)-3-Hydroxydecanoyl-[acyl-carrier protein] <=> trans-Dec-2-enoyl-[acp] + H2O (R04535, EC 4.2.1.59). Catalysed by 3-hydroxyacyl-[acyl-carrier protein] dehydratase / trans-2-decenoyl-[acyl-carrier protein] isomerase: fabA; 3-hydroxyacyl-[acyl-carrier-protein] dehydratase: fabZ.
(16) trans-Dec-2-enoyl-[acp] <=> Decanoyl-[acp]. Decanoyl-[acp] + NAD+ <=> trans-Dec-2-enoyl-[acp] + NADH + H+ (R04961, EC 1.3.1.9). Catalysed by enoyl-[acyl-carrier protein] reductase I: fabI. Alternatively: Decanoyl-[acp] + NADP+ <=> trans-Dec-2-enoyl-[acp] + NADPH + H+ (R04962, EC 1.3.1.10). Catalysed by enoyl-[acyl-carrier protein] reductase I: fabI.
(17) Decanoyl-[acp] + Malonyl-[acyl-carrier protein] => 3-Oxododecanoyl-[acp]. Decanoyl-[acp] + Malonyl-[acyl-carrier protein] <=> 3-Oxododecanoyl-[acp] + CO2 + Acyl-carrier protein (R04963, EC 2.3.1.179, 2.3.1.41). Catalysed by 3-oxoacyl-[acyl-carrier-protein] synthase I: fabB; 3-oxoacyl-[acyl-carrier-protein] synthase II: fabF.
(18) 3-Oxododecanoyl-[acp] <=> (3R)-3-Hydroxydodecanoyl-[acyl-carrier protein]. (3R)-3-Hydroxydodecanoyl-[acyl-carrier protein] + NADP+ <=> 3-Oxododecanoyl-[acp] + NADPH + H+ (R04964, EC 1.1.1.100). Catalysed by 3-oxoacyl-[acyl-carrier protein] reductase: fabG.
(19) (3R)-3-Hydroxydodecanoyl-[acyl-carrier protein] <=> trans-Dodec-2-enoyl-[acp]. (3R)-3-Hydroxydodecanoyl-[acyl-carrier protein] <=> trans-Dodec-2-enoyl-[acp] + H2O (R04965, EC 4.2.1.59). Catalysed by 3-hydroxyacyl-[acyl-carrier protein] dehydratase / trans-2-decenoyl-[acyl-carrier protein] isomerase: fabA; 3-hydroxyacyl-[acyl-carrier-protein] dehydratase: fabZ.
(20) trans-Dodec-2-enoyl-[acp] <=> Dodecanoyl-[acyl-carrier protein]. Dodecanoyl-[acyl-carrier protein] + NAD+ <=> trans-Dodec-2-enoyl-[acp] + NADH + H+ (R04724, EC 1.3.1.9). Catalysed by enoyl-[acyl-carrier protein] reductase I: fabI. Alternatively: Dodecanoyl-[acyl-carrier protein] + NADP+ <=> trans-Dodec-2-enoyl-[acp] + NADPH + H+ (R04725, EC 1.3.1.10). Catalysed by enoyl-[acyl-carrier protein] reductase I: fabI.
(21) Dodecanoyl-[acyl-carrier protein] + Malonyl-[acyl-carrier protein] => 3-Oxotetradecanoyl-[acp]. Dodecanoyl-[acyl-carrier protein] + Malonyl-[acyl-carrier protein] <=> 3-Oxotetradecanoyl-[acp] + CO2 + Acyl-carrier protein (R04726, EC 2.3.1.179, 2.3.1.41). Catalysed by 3-oxoacyl-[acyl-carrier-protein] synthase I: fabB; 3-oxoacyl-[acyl-carrier-protein] synthase II: fabF.
(22) 3-Oxotetradecanoyl-[acp] <=> (3R)-3-Hydroxytetradecanoyl-[acyl-carrier protein]. (3R)-3-Hydroxytetradecanoyl-[acyl-carrier protein] + NADP+ <=> 3-Oxotetradecanoyl-[acp] + NADPH + H+ (R04566, EC 1.1.1.100). Catalysed by 3-oxoacyl-[acyl-carrier protein] reductase: fabG.
(23) (3R)-3-Hydroxytetradecanoyl-[acyl-carrier protein] <=> trans-Tetradec-2-enoyl-[acp]. (3R)-3-Hydroxytetradecanoyl-[acyl-carrier protein] <=> trans-Tetradec-2-enoyl-[acp] + H2O (R04568, EC 4.2.1.59). Catalysed by 3-hydroxyacyl-[acyl-carrier protein] dehydratase / trans-2-decenoyl-[acyl-carrier protein] isomerase: fabA; 3-hydroxyacyl-[acyl-carrier-protein] dehydratase: fabZ.
(24) trans-Tetradec-2-enoyl-[acp] <=> Tetradecanoyl-[acp]. Tetradecanoyl-[acp] + NAD+ <=> trans-Tetradec-2-enoyl-[acp] + NADH + H+ (R04966, EC 1.3.1.9). Catalysed by enoyl-[acyl-carrier protein] reductase I: fabI. Alternatively: Tetradecanoyl-[acp] + NADP+ <=> trans-Tetradec-2-enoyl-[acp] + NADPH + H+ (R04967, EC 1.3.1.10). Catalysed by enoyl-[acyl-carrier protein] reductase I: fabI.
(25) Tetradecanoyl-[acp] + Malonyl-[acyl-carrier protein] => 3-Oxohexadecanoyl-[acp]. Tetradecanoyl-[acp] + Malonyl-[acyl-carrier protein] <=> 3-Oxohexadecanoyl-[acp] + CO2 + Acyl-carrier protein (R04968, EC 2.3.1.179, 2.3.1.41). Catalysed by 3-oxoacyl-[acyl-carrier-protein] synthase I: fabB; 3-oxoacyl-[acyl-carrier-protein] synthase II: fabF.
(26) 3-Oxohexadecanoyl-[acp] <=> (3R)-3-Hydroxypalmitoyl-[acyl-carrier protein]. (3R)-3-Hydroxypalmitoyl-[acyl-carrier protein] + NADP+ <=> 3-Oxohexadecanoyl-[acp] + NADPH + H+ (R04543, EC 1.1.1.100). Catalysed by 3-oxoacyl-[acyl-carrier protein] reductase: fabG.
(27) (3R)-3-Hydroxypalmitoyl-[acyl-carrier protein] <=> trans-Hexadec-2-enoyl-[acp]. (3R)-3-Hydroxypalmitoyl-[acyl-carrier protein] <=> trans-Hexadec-2-enoyl-[acp] + H2O (R04544, EC 4.2.1.59). Catalysed by 3-hydroxyacyl-[acyl-carrier protein] dehydratase / trans-2-decenoyl-[acyl-carrier protein] isomerase: fabA; 3-hydroxyacyl-[acyl-carrier-protein] dehydratase: fabZ.
(28) trans-Hexadec-2-enoyl-[acp] <=> Hexadecanoyl-[acp]. Hexadecanoyl-[acp] + NAD+ <=> trans-Hexadec-2-enoyl-[acp] + NADH + H+ (R04969, EC 1.3.1.9). Catalysed by enoyl-[acyl-carrier protein] reductase I: fabI. Alternatively: Hexadecanoyl-[acp] + NADP+ <=> trans-Hexadec-2-enoyl-[acp] + NADPH + H+ (R04970, EC 1.3.1.10). Catalysed by enoyl-[acyl-carrier protein] reductase I: fabI.

Fatty acid biosynthesis, initiation (module M00082, complete in this genome)
(1) Acetyl-CoA <=> Malonyl-CoA. ATP + Acetyl-CoA + HCO3- <=> ADP + Orthophosphate + Malonyl-CoA (R00742, EC 6.4.1.2). Catalysed by acetyl-CoA carboxylase, biotin carboxylase subunit: accC (EcSMS35_3551); acetyl-CoA carboxylase carboxyl transferase subunit alpha: accA (EcSMS35_0196); acetyl-CoA carboxylase carboxyl transferase subunit beta: accD (EcSMS35_2472); acetyl-CoA carboxylase biotin carboxyl carrier protein: accB (EcSMS35_3550).
(2) Malonyl-CoA => Malonyl-[acyl-carrier protein]. Malonyl-CoA + Acyl-carrier protein <=> CoA + Malonyl-[acyl-carrier protein] (R01626, EC 2.3.1.39). Catalysed by [acyl-carrier-protein] S-malonyltransferase: fabD (EcSMS35_2035).
(3) From the substrate of step 1: Acetyl-CoA => Acetyl-[acyl-carrier protein]. Reaction R01624. No gene is listed for this step.
(4) Acetyl-[acyl-carrier protein] + Malonyl-[acyl-carrier protein] => Acetoacetyl-[acp]. Reaction R04355 (fabB, fabF), as in step 1 of module M00083.
* Alternative to steps 3-4: Acetyl-CoA + Malonyl-[acyl-carrier protein] => Acetoacetyl-[acp]. Acetyl-CoA + Malonyl-[acyl-carrier protein] <=> Acetoacetyl-[acp] + CoA + CO2 (R10707, EC 2.3.1.180). Catalysed by 3-oxoacyl-[acyl-carrier-protein] synthase III: fabH (EcSMS35_2036).

Further reactions
* Hexadecanoic acid => Palmitoyl-CoA. ATP + Hexadecanoic acid + CoA <=> AMP + Palmitoyl-CoA + Diphosphate (R01280, EC 6.2.1.3). Catalysed by long-chain-fatty-acid---CoA ligase: fadD (EcSMS35_1383).
* Acyl-[acyl-carrier protein] + Malonyl-[acyl-carrier protein] => 3-Oxoacyl-[acyl-carrier protein]. Acyl-[acyl-carrier protein] + Malonyl-[acyl-carrier protein] <=> 3-Oxoacyl-[acyl-carrier protein] + CO2 + Acyl-carrier protein (R02768, EC 2.3.1.179, 2.3.1.41). Catalysed by 3-oxoacyl-[acyl-carrier-protein] synthase I: fabB; 3-oxoacyl-[acyl-carrier-protein] synthase II: fabF.
* 3-Oxoacyl-[acyl-carrier protein] <=> (3R)-3-Hydroxyacyl-[acyl-carrier protein]. (3R)-3-Hydroxyacyl-[acyl-carrier protein] + NADP+ <=> 3-Oxoacyl-[acyl-carrier protein] + NADPH + H+ (R02767, EC 1.1.1.100). Catalysed by 3-oxoacyl-[acyl-carrier protein] reductase: fabG.
* (3R)-3-Hydroxyacyl-[acyl-carrier protein] <=> trans-2,3-Dehydroacyl-[acyl-carrier protein]. (3R)-3-Hydroxyacyl-[acyl-carrier protein] <=> trans-2,3-Dehydroacyl-[acyl-carrier protein] + H2O (R10208, EC 4.2.1.59). Catalysed by 3-hydroxyacyl-[acyl-carrier protein] dehydratase / trans-2-decenoyl-[acyl-carrier protein] isomerase: fabA; 3-hydroxyacyl-[acyl-carrier-protein] dehydratase: fabZ.
* trans-2,3-Dehydroacyl-[acyl-carrier protein] <=> Acyl-[acyl-carrier protein]. Acyl-[acyl-carrier protein] + NAD+ <=> trans-2,3-Dehydroacyl-[acyl-carrier protein] + NADH + H+ (R01403, EC 1.3.1.9). Catalysed by enoyl-[acyl-carrier protein] reductase I: fabI.
* trans-2,3-Dehydroacyl-[acyl-carrier protein] <=> Acyl-[acyl-carrier protein]. Acyl-[acyl-carrier protein] + NADP+ <=> trans-2,3-Dehydroacyl-[acyl-carrier protein] + NADPH + H+ (R01404, EC 1.3.1.10). Catalysed by enoyl-[acyl-carrier protein] reductase I: fabI.
* Hexadecanoyl-[acp] + Malonyl-[acyl-carrier protein] => 3-Oxostearoyl-[acp]. Hexadecanoyl-[acp] + Malonyl-[acyl-carrier protein] <=> 3-Oxostearoyl-[acp] + Acyl-carrier protein + CO2 (R07762, EC 2.3.1.179, 2.3.1.41). Catalysed by 3-oxoacyl-[acyl-carrier-protein] synthase I: fabB; 3-oxoacyl-[acyl-carrier-protein] synthase II: fabF.
* 3-Oxostearoyl-[acp] <=> (3R)-3-Hydroxyoctadecanoyl-[acyl-carrier protein]. 3-Oxostearoyl-[acp] + NADPH + H+ <=> (3R)-3-Hydroxyoctadecanoyl-[acyl-carrier protein] + NADP+ (R07763, EC 1.1.1.100). Catalysed by 3-oxoacyl-[acyl-carrier protein] reductase: fabG.
* (3R)-3-Hydroxyoctadecanoyl-[acyl-carrier protein] <=> (2E)-Octadecenoyl-[acp]. (3R)-3-Hydroxyoctadecanoyl-[acyl-carrier protein] <=> (2E)-Octadecenoyl-[acp] + H2O (R07764, EC 2.3.1.-, 4.2.1.-). Catalysed by 3-hydroxyacyl-[acyl-carrier-protein] dehydratase: fabZ.
* (2E)-Octadecenoyl-[acp] <=> Octadecanoyl-[acyl-carrier protein]. (2E)-Octadecenoyl-[acp] + NADH + H+ <=> Octadecanoyl-[acyl-carrier protein] + NAD+ (R07765, EC 1.3.1.9). Catalysed by enoyl-[acyl-carrier protein] reductase I: fabI.
* trans-Dec-2-enoyl-[acp] <=> cis-Dec-3-enoyl-[acp] (R07639, EC 5.3.3.14). Catalysed by 3-hydroxyacyl-[acyl-carrier protein] dehydratase / trans-2-decenoyl-[acyl-carrier protein] isomerase: fabA.
* Long-chain fatty acid => Long-chain acyl-CoA. ATP + Long-chain fatty acid + CoA <=> AMP + Diphosphate + Long-chain acyl-CoA (R00390, EC 6.2.1.3). Catalysed by long-chain-fatty-acid---CoA ligase: fadD.

Other genes on the map
* acpP (EcSMS35_2033): acyl carrier protein [K02078]
* EcSMS35_3262: putative acyl carrier protein [K02078]

Modules complete in this genome
* beta-Oxidation, acyl-CoA synthesis (M00086)
* Fatty acid biosynthesis, initiation (M00082)
* Fatty acid biosynthesis, elongation (M00083)
